One subsystem of AGORA2 Pseudomonas aeruginosa MSH 10, a genome-scale metabolic model of Pseudomonas aeruginosa MSH 10, version 2.01: 4 reactions and 3 genes.
Reactions are grouped by the subsystem they have in other AGORA2 strains.

- Dimethylallyl diphosphate + Isopentenyl diphosphate → Geranyl diphosphate + Diphosphate in the cytoplasm. Dimethylallyltranstransferase (EC 2.5.1.1), encoded by L346_RS07980 and unknown genes.
- Geranyl diphosphate + Isopentenyl diphosphate → Farnesyl diphosphate + Diphosphate in the cytoplasm. Geranyltranstransferase (EC 2.5.1.10), encoded by unknown genes and L346_RS07980 and unknown gene) or L346_RS07980.
- Farnesyl diphosphate + Isopentenyl diphosphate → Diphosphate + trans,trans,cis-Geranylgeranyl diphosphate in the cytoplasm. Farnesyltranstransferase (Trans, Trans, Cis-Geranylgeranyl Diphosphate-Generating) (EC 2.5.1.-), encoded by L346_RS09915.
- lanosterol → (S)-2,3-epoxysqualene in the cytoplasm. (S)-2,3-epoxysqualene synthase (EC 5.4.99.7), encoded by L346_RS16195.

Genes: L346_RS07980, L346_RS09915, L346_RS16195

Subsystem: Cholesterol metabolism